Lactobacillus reuteri strain 601f (Tjmoutinho/Lactobacillus): Butanoate metabolism
Organism: Limosilactobacillus reuteri
3 reactions and 2 genes.
The model file names no subsystems; reactions are grouped by the subsystem or pathway that their identifiers have in BiGG, VMH, KEGG or MetaCyc, so a group may be only a fragment of its pathway.

reaction | equation | compartment | EC | gene rule | PMID
rxn02112_c: (R,R)-Butane-2,3-diol:NAD+ oxidoreductase | NAD + BDOH <-> NADH + H+ + ACTN | cytosol | 1.1.1.4 | 1598_._322_._peg_._1020 | -
rxn02115_c: (R)-Acetoin racemase | ACTN <-> (S)-Acetoin | cytosol | 5.1.2.4 | 1598_._322_._peg_._290 | -
rxn01685_c: Acetoin:NAD+ oxidoreductase | NAD + ACTN <-> NADH + H+ + DTYL | cytosol | 1.1.1.-, 1.1.1.304, 1.1.1.5 | 1598_._322_._peg_._1020 | -

Genes: 1598_._322_._peg_._1020, 1598_._322_._peg_._290